Pathway: Biotin metabolism - Riemerella anatipestifer RA-CH-1
KEGG pathway rag00780
Organism: Riemerella anatipestifer RA-CH-1 (Prokaryotes > Bacteria > Bacteroidota > Riemerella)
Genes are placed on KEGG's reference pathway by orthology. The organism may not use every step.
Class: Metabolism > Metabolism of cofactors and vitamins

Biotin (vitamin H or vitamin B7) is the essential cofactor of biotin-dependent carboxylases, such as pyruvate carboxylase and acetyl-CoA carboxylase. Mammals cannot synthesize biotin, while in bacteria, fungi, and plants it is synthesized from pimelate thioester through different pathways. In E. coli and many organisms, pimelate thioester is derived from malonyl-ACP. The pathway starts with the methylation to malonyl-ACP methyl ester, followed by the fatty acid chain elongation cycle to form pimeloyl-ACP methyl ester, which is then demethylated to form pimeloyl-ACP. Pimeloyl-ACP is converted to biotin through the final four steps in the biotin bicyclic ring assembly, which are conserved among biotin-producing organisms. In B. subtilis, biotin is derived from pimeloyl-ACP formed by oxidative cleavage of long-chain acyl-ACPs. Some bacteria synthesize biotin from pimeloyl-CoA derived from pimelate. Biotin is covalently attached to biotin-dependent carboxylase by biotin protein ligase, also known as holocarboxylase synthase in mammals, to form an active holocarboxylase. After degradation of the biotinylated carboxylase into biocytin, it is further degraded by biotinidase to release free biotin, which is recycled in holocarboxylase synthesis. Biotin is catabolized by beta-oxidation of the valeric acid side chain or oxidation of sulfur in the heterocyclic ring.

Biotin biosynthesis, pimeloyl-ACP/CoA => biotin (module M00123, complete in this genome)
(1) Pimeloyl-[acyl-carrier protein] => 8-Amino-7-oxononanoate. Pimeloyl-[acyl-carrier protein] + L-Alanine <=> 8-Amino-7-oxononanoate + Acyl-carrier protein + CO2 (R10124, EC 2.3.1.47). Catalysed by 8-amino-7-oxononanoate synthase: B739_0058.
(2) New starting compound: Pimeloyl-CoA => 8-Amino-7-oxononanoate. Pimeloyl-CoA + L-Alanine <=> 8-Amino-7-oxononanoate + CoA + CO2 (R03210, EC 2.3.1.47). Catalysed by 8-amino-7-oxononanoate synthase: B739_0058.
(3) 8-Amino-7-oxononanoate => 7,8-Diaminononanoate. S-Adenosyl-L-methionine + 8-Amino-7-oxononanoate <=> S-Adenosyl-4-methylthio-2-oxobutanoate + 7,8-Diaminononanoate (R03231, EC 2.6.1.62). Catalysed by adenosylmethionine---8-amino-7-oxononanoate aminotransferase: B739_0056.
(4) 7,8-Diaminononanoate => Dethiobiotin. ATP + 7,8-Diaminononanoate + CO2 <=> ADP + Orthophosphate + Dethiobiotin (R03182, EC 6.3.3.3). Catalysed by dethiobiotin synthetase: B739_0057.
(5) Dethiobiotin => Biotin. Dethiobiotin + Sulfur donor + 2 S-Adenosyl-L-methionine + 2 e- + 2 H+ <=> Biotin + 2 L-Methionine + 2 5'-Deoxyadenosine (R01078, EC 2.8.1.6). Catalysed by biotin synthase: B739_0566.

Pimeloyl-ACP biosynthesis, BioC-BioH pathway, malonyl-ACP => pimeloyl-ACP (module M00572, partly present)
(1) Malonyl-[acyl-carrier protein] => Malonyl-[acp] methyl ester. Reaction R09543. No gene is listed for this step.
(2) Malonyl-[acp] methyl ester => 3-Ketoglutaryl-[acp] methyl ester. Malonyl-[acp] methyl ester + Malonyl-[acyl-carrier protein] <=> 3-Ketoglutaryl-[acp] methyl ester + CO2 + Acyl-carrier protein (R10115, EC 2.3.1.179). Catalysed by 3-oxoacyl-[acyl-carrier-protein] synthase II: B739_0911, B739_0059.
(3) 3-Ketoglutaryl-[acp] methyl ester => 3-Hydroxyglutaryl-[acp] methyl ester. 3-Ketoglutaryl-[acp] methyl ester + NADPH + H+ <=> 3-Hydroxyglutaryl-[acp] methyl ester + NADP+ (R10116, EC 1.1.1.100). Catalysed by 3-oxoacyl-[acyl-carrier protein] reductase: B739_0717, B739_2157.
(4) 3-Hydroxyglutaryl-[acp] methyl ester => Enoylglutaryl-[acp] methyl ester. Reaction R10117. No gene is listed for this step.
(5) Enoylglutaryl-[acp] methyl ester => Glutaryl-[acp] methyl ester. Enoylglutaryl-[acp] methyl ester + NADPH + H+ <=> Glutaryl-[acp] methyl ester + NADP+ (R10118, EC 1.3.1.10). Catalysed by enoyl-[acyl-carrier protein] reductase I: B739_2067.
(6) Glutaryl-[acp] methyl ester => 3-Ketopimeloyl-[acp] methyl ester. Glutaryl-[acp] methyl ester + Malonyl-[acyl-carrier protein] <=> 3-Ketopimeloyl-[acp] methyl ester + CO2 + Acyl-carrier protein (R10119, EC 2.3.1.179). Catalysed by 3-oxoacyl-[acyl-carrier-protein] synthase II: B739_0911, B739_0059.
(7) 3-Ketopimeloyl-[acp] methyl ester => 3-Hydroxypimeloyl-[acp] methyl ester. 3-Ketopimeloyl-[acp] methyl ester + NADPH + H+ <=> 3-Hydroxypimeloyl-[acp] methyl ester + NADP+ (R10120, EC 1.1.1.100). Catalysed by 3-oxoacyl-[acyl-carrier protein] reductase: B739_0717, B739_2157.
(8) 3-Hydroxypimeloyl-[acp] methyl ester => Enoylpimeloyl-[acp] methyl ester. Reaction R10121. No gene is listed for this step.
(9) Enoylpimeloyl-[acp] methyl ester => Pimeloyl-[acyl-carrier protein] methyl ester. Enoylpimeloyl-[acp] methyl ester + NADPH + H+ <=> Pimeloyl-[acyl-carrier protein] methyl ester + NADP+ (R10122, EC 1.3.1.10). Catalysed by enoyl-[acyl-carrier protein] reductase I: B739_2067.
(10) Pimeloyl-[acyl-carrier protein] methyl ester => Pimeloyl-[acyl-carrier protein]. Reaction R09725. No gene is listed for this step.

Further reactions
  8-Amino-7-(carboxyamino)nonanoate => Dethiobiotin. 8-Amino-7-(carboxyamino)nonanoate + ATP <=> Dethiobiotin + ADP + Orthophosphate (R12934, EC 6.3.3.3). Catalysed by dethiobiotin synthetase: B739_0057.
  Biotin => Biotinyl-5'-AMP. ATP + Biotin <=> Diphosphate + Biotinyl-5'-AMP (R01074, EC 6.3.4.15). Catalysed by BirA family transcriptional regulator, biotin operon repressor / biotin---[acetyl-CoA-carboxylase] ligase: B739_0645.
  Biotinyl-5'-AMP => Holo-[carboxylase]. Biotinyl-5'-AMP + Apo-[carboxylase] <=> AMP + Holo-[carboxylase] (R05145, EC 6.3.4.15). Catalysed by BirA family transcriptional regulator, biotin operon repressor / biotin---[acetyl-CoA-carboxylase] ligase: B739_0645.

Modules complete in this genome
  Biotin biosynthesis, pimeloyl-ACP/CoA => biotin (M00123)
